AGORA2 Salmonella enterica subsp enterica serovar Enteritidis str 58 6482: Vitamin B2 metabolism
Organism: Salmonella enterica subsp enterica serovar Enteritidis str 58 6482
13 reactions and 14 genes.

1. 3,4-Dihydroxy-2-butanone-4-phosphate synthase (DB4PS), EC 4.1.99.12
   D-ribulose 5-phosphate(2-) -> 3,4-dihydroxy-2-butanone 4-phosphate + Formate + H+  (cytosol)
   Genes: 1116476.3.2749_6.peg

2. riboflavin synthase (RBFSa), EC 2.5.1.9
   4-(1-D-Ribitylamino)-5-aminouracil + 3,4-dihydroxy-2-butanone 4-phosphate -> 6,7-Dimethyl-8-(1-D-ribityl)lumazine + 2 H2O + phosphate  (cytosol)
   Genes: 1116476.3.4588_8.peg

3. riboflavin synthase (RBFSb), EC 2.5.1.9
   2 6,7-Dimethyl-8-(1-D-ribityl)lumazine -> 4-(1-D-Ribitylamino)-5-aminouracil + Riboflavin  (cytosol)
   Genes: 1116476.3.1170_10.peg

4. Riboflavin Kinase (RBFK), EC 2.7.1.26
   ATP + Riboflavin -> ADP + FMN + H+  (cytosol)
   Genes: 1116476.3.3566_17_19.peg

5. FMN Adenylyltransferase (FMNAT), EC 2.7.7.2
   ATP + FMN + H+ -> FAD + Diphosphate  (cytosol)
   Genes: 1116476.3.3566_17_19.peg

6. diaminohydroxyphosphoribosylaminopryrimidine deaminase (25drapp) (DHPPDA2), EC 3.5.4.26
   2,5-Diamino-6-(ribosylamino)-4-(3H)-pyrimidinone 5-phosphate + H2O + H+ -> 5-Amino-6-(5-phosphoribosylamino)uracil + Ammonium  (cytosol)
   Genes: 1116476.3.4589_2_5.peg

7. 5-amino-6-(5-phosphoribosylamino)uracil reductase (APRAUR), EC 1.1.1.193
   5-Amino-6-(5-phosphoribosylamino)uracil + H+ + NADPH -> 5-Amino-6-(5-phosphoribitylamino)uracil + NADP+  (cytosol)
   Genes: 1116476.3.4589_2_5.peg

8. pyrimidine phosphatase (PMDPHT), EC 3.1.3.-
   5-Amino-6-(5-phosphoribitylamino)uracil + H2O -> 4-(1-D-Ribitylamino)-5-aminouracil + phosphate  (cytosol)

9. Ferroxidase (FERO), EC 1.16.3.1
   4 Fe2+ + 4 H+ + O2 -> 4 Fe3+ + 2 H2O  (cytosol)
   Genes: SEEE6482_RS43555

10. GTP cyclohydrolase II (GTPCII), EC 3.5.4.25
   GTP + 3 H2O -> 2,5-Diamino-6-hydroxy-4-(5-phosphoribosylamino)-pyrimidine + Formate + 2 H+ + Diphosphate  (cytosol)
   Genes: 1116476.3.3624.peg

11. diaminohydroxyphosphoribosylaminopyrimidine deaminase (DHPPDA), EC 3.5.4.26
   2,5-Diamino-6-hydroxy-4-(5-phosphoribosylamino)-pyrimidine + H2O + H+ -> 5-Amino-6-(5-phosphoribosylamino)uracil + Ammonium  (cytosol)
   Genes: SEEE6482_RS45330 and SEEE6482_RS45330

12. GTP diphosphokinase (GTPDPK), EC 2.7.6.5
   ATP + GTP -> AMP + Guanosine 3-diphosphate 5-triphosphate + H+  (cytosol)
   Genes: SEEE6482_RS35985 or SEEE6482_RS32655

13. 5-Nucleotidase (dTMP) (NTD5_a), EC 3.1.3.35, 3.1.3.5, 3.1.3.89
   H2O + NMN -> phosphate + N-Ribosylnicotinamide  (cytosol)
   Genes: (SEEE6482_RS40685 or SEEE6482_RS44955 or SEEE6482_RS33500) or SEEE6482_RS27625